Purine metabolism in Clostridium clariflavum (strain DSM 19732 / NBRC 101661 / EBR45)
Subsystem of Path2Models BMID000000141020, a genome-scale metabolic model of Clostridium clariflavum (strain DSM 19732 / NBRC 101661 / EBR45). It holds 83 reactions and 110 genes.
The model assigns no subsystems; reactions are grouped by the KEGG pathway of their KEGG reaction, so a group may be only a fragment of its pathway. Arrows are two-way because the pipeline did not curate directions.

1. ATP:pyruvate 2-O-phosphotransferase, EC 2.7.1.40
   pyruvate + ATP <=> H(+) + ADP + phosphoenolpyruvate  (intracellular)
   Genes: Clocl_1090 or Clocl_1843 or MetaCyc_GI2T_1088_MONOMER

2. GTP:pyruvate 2-O-phosphotransferase, EC 2.7.1.40
   H(+) + pyruvate + GTP <=> H(+) + GDP(2-) + phosphoenolpyruvate  (intracellular)
   Genes: Clocl_1090 or Clocl_1843

3. 2'-Deoxyguanosine 5'-diphosphate:oxidized-thioredoxin 2'-oxidoreductase, EC 1.17.4.1
   thioredoxin + GDP(2-) <=> thioredoxin disulfide + H2O + dGDP  (intracellular)
   Genes: Clocl_3262

4. ATP:dGMP phosphotransferase, EC 2.7.4.12, 2.7.4.8
   dGDP + ADP <=> ATP + dGMP(2-)  (intracellular)
   Genes: Clocl_2759

5. 2'-Deoxyguanosine 5'-triphosphate diphosphohydrolase, EC 3.5.4.25, 3.6.1.-, 3.6.1.19, 3.6.1.23, 3.6.1.55, 3.6.1.56
   H2O + dGTP(3-) <=> H(+) + diphosphate(3-) + dGMP(2-)  (intracellular)
   Genes: Clocl_1232

6. 5-phosphoribosylamine:diphosphate phospho-alpha-D-ribosyltransferase (glutamate-amidating), EC 2.4.2.14
   H2O + L-glutamine zwitterion + 5-phosphoribosyl diphosphate <=> diphosphate(3-) + 5-phosphonato-D-ribosylaminium(1-) + L-glutamate  (intracellular)
   Genes: Clocl_3070 or Clocl_3346 or MetaCyc_GI2T_3339_MONOMER or MetaCyc_GI2T_4095_MONOMER or MetaCyc_GI2T_3065_MONOMER

7. Xanthosine-5'-phosphate:L-glutamine amido-ligase (AMP-forming), EC 6.3.4.1, 6.3.5.2
   H2O + 5'-xanthylate(2-) + ATP + L-glutamine zwitterion <=> 2 H(+) + diphosphate(3-) + GMP(3-) + AMP + L-glutamate  (intracellular)
   Genes: Clocl_3083 or MetaCyc_GI2T_2190_MONOMER or MetaCyc_GI2T_3078_MONOMER or MetaCyc_GI2T_4099_MONOMER

8. 5'-Phosphoribosylformylglycinamide:L-glutamine amido-ligase (ADP-forming), EC 6.3.5.3
   H2O + ATP + L-glutamine zwitterion + N(2)-formyl-N(1)-(5-phospho-D-ribosyl)glycinamide(2-) <=> H(+) + 2-(Formamido)-N1-(5-prime-phosphoribosyl)acetamidine + ADP + L-glutamate + phosphate  (intracellular)
   Genes: Clocl_2589 or MetaCyc_GI2T_2585_MONOMER

9. 2-(Formamido)-N1-(5-phosphoribosyl)acetamidine cyclo-ligase (ADP-forming), EC 6.3.3.1
   H(+) + ATP + 2-(Formamido)-N1-(5-prime-phosphoribosyl)acetamidine <=> H(+) + 5-amino-1-(5-phosphonato-D-ribosyl)imidazol-3-ium + ADP + phosphate  (intracellular)
   Genes: Clocl_3069 or MetaCyc_GI2T_3064_MONOMER

10. 1-(5-phospho-D-ribosyl)-5-amino-4-imidazolecarboxylate carboxy-lyase, EC 4.1.1.21
   2 H(+) + 5-amino-1-(5-phosphonato-D-ribosyl)imidazole-4-carboxylate <=> CO(2) + 5-amino-1-(5-phosphonato-D-ribosyl)imidazol-3-ium  (intracellular)
   Genes: MetaCyc_GI2T_3917_MONOMER

11. 5-amino-1-(5-phospho-D-ribosyl)imidazole:carbon-dioxide ligase (ADP-forming), EC 6.3.4.18
   2 H(+) + 5-carboxylatoamino-1-(5-O-phosphonato-D-ribosyl)imidazole(3-) + ADP + phosphate <=> ATP + 5-amino-1-(5-phosphonato-D-ribosyl)imidazol-3-ium + bicarbonate  (intracellular)

12. R04732, EC 4.1.1.-
   H(+) + CO(2) + 4-aminoimidazole <=> H(+) + 5-Amino-4-imidazole carboxylate  (intracellular)

13. R04857, EC 3.5.3.-
   H(+) + H(+) + H2O + 4-ureido-5-imidazole carboxylate <=> CO(2) + NH4(+) + 5-Amino-4-imidazole carboxylate  (intracellular)

14. ATP:carbamate phosphotransferase, EC 2.7.2.2
   2 H(+) + carbamoyl phosphate(2-) + ADP <=> CO(2) + NH4(+) + ATP  (intracellular)

15. Xanthosine-5'-phosphate:ammonia ligase (AMP-forming), EC 6.3.4.1, 6.3.5.2
   2 H(+) + diphosphate(3-) + GMP(3-) + AMP <=> NH4(+) + 5'-xanthylate(2-) + ATP  (intracellular)
   Genes: Clocl_3083 or MetaCyc_GI2T_3078_MONOMER

16. inosine-5'-phosphate:NADP+ oxidoreductase (aminating), EC 1.6.6.8, 1.7.1.7
   2 H(+) + GMP(3-) + NADPH <=> IMP(2-) + NH4(+) + NADP(+)  (intracellular)
   Genes: MetaCyc_GI2T_2153_MONOMER

17. IMP:L-aspartate ligase (GDP-forming), EC 6.3.4.4
   H(+) + IMP(2-) + L-aspartate(1-) + GTP <=> 2 H(+) + GDP(2-) + N(6)-(1,2-dicarboxylatoethyl)-AMP(4-) + phosphate  (intracellular)
   Genes: Clocl_3289 or MetaCyc_GI2T_3284_MONOMER

18. N6-(1,2-dicarboxyethyl)AMP AMP-lyase (fumarate-forming), EC 4.3.2.2
   AMP + fumarate(2-) <=> N(6)-(1,2-dicarboxylatoethyl)-AMP(4-)  (intracellular)
   Genes: Clocl_1803 or MetaCyc_GI2T_1800_MONOMER

19. ATP:GMP phosphotransferase, EC 2.7.4.8
   H(+) + GMP(3-) + ATP <=> GDP(2-) + ADP  (intracellular)
   Genes: Clocl_2759 or MetaCyc_GI2T_2755_MONOMER

20. polyribonucleotide:phosphate guanylyltransferase, EC 2.7.7.8
   A 3'-phosphopolynucleotide + phosphate <=> GDP(2-) + A 3'-phosphopolynucleotide  (intracellular)
   Genes: Clocl_1386

21. polyribonucleotide:phosphate adenylyltransferase, EC 2.7.7.8
   A 3'-phosphopolynucleotide + phosphate <=> A 3'-phosphopolynucleotide + ADP  (intracellular)
   Genes: Clocl_1386

22. ATP:polynucleotide adenylyltransferase, EC 2.7.7.19, 2.7.7.48, 2.7.7.6
   ATP + A 3'-phosphopolynucleotide <=> diphosphate(3-) + A 3'-phosphopolynucleotide  (intracellular)
   Genes: Clocl_0655 or Clocl_0656 or Clocl_2758 or Clocl_3866

23. GTP:RNA guanylyltransferase (DNA-directed), EC 2.7.7.48, 2.7.7.6
   A 3'-phosphopolynucleotide + GTP <=> diphosphate(3-) + A 3'-phosphopolynucleotide  (intracellular)
   Genes: Clocl_0655 or Clocl_0656 or Clocl_2758 or Clocl_3866

24. Deoxyadenosine 5'-triphosphate:DNA deoxynucleotidyltransferase (DNA-directed), EC 2.7.7.7
   diphosphate(3-) + DNA <=> dATP + DNA  (intracellular)
   Genes: Clocl_0002 or Clocl_0137 or Clocl_1903 or Clocl_2233 or Clocl_2537 or Clocl_2645 or Clocl_3737 or Clocl_4028

25. 2'-Deoxyadenosine 5'-triphosphate:oxydized-thioredoxin 2'-oxidoreductase, EC 1.17.4.2
   thioredoxin + ATP <=> thioredoxin disulfide + H2O + dATP  (intracellular)
   Genes: Clocl_0720 or Clocl_1999

26. ATP:dADP phosphotransferase, EC 2.7.4.6
   ATP + dADP <=> dATP + ADP  (intracellular)
   Genes: Clocl_1843 or Clocl_1090 or MetaCyc_GI2T_1840_MONOMER

27. dATP:pyruvate 2-O-phosphotransferase, EC 2.7.1.40
   pyruvate + dATP <=> H(+) + dADP + phosphoenolpyruvate  (intracellular)
   Genes: Clocl_1090 or Clocl_1843

28. 2'-Deoxyadenosine 5'-diphosphate:oxidized-thioredoxin 2'-oxidoreductase, EC 1.17.4.1
   thioredoxin + ADP <=> thioredoxin disulfide + H2O + dADP  (intracellular)
   Genes: Clocl_3262

29. ATP:dAMP phosphotransferase, EC 2.7.4.11, 2.7.4.3
   dADP + ADP <=> ATP + dAMP  (intracellular)
   Genes: Clocl_3874

30. 2'-Deoxyguanosine 5'-triphosphate:oxydized-thioredoxin 2'-oxidoreductase, EC 1.17.4.2
   thioredoxin + GTP <=> thioredoxin disulfide + H2O + dGTP(3-)  (intracellular)
   Genes: Clocl_0720 or Clocl_1999

31. ATP:dGDP phosphotransferase, EC 2.7.4.6
   H(+) + ATP + dGDP <=> dGTP(3-) + ADP  (intracellular)
   Genes: Clocl_1843 or Clocl_1090 or MetaCyc_GI2T_1840_MONOMER

32. Deoxyguanosine 5'-triphosphate:DNA deoxynucleotidyltransferase (DNA-directed), EC 2.7.7.7
   diphosphate(3-) + DNA <=> dGTP(3-) + DNA  (intracellular)
   Genes: Clocl_0002 or Clocl_0137 or Clocl_1903 or Clocl_2233 or Clocl_2537 or Clocl_2645 or Clocl_3737 or Clocl_4028

33. dGTP triphosphohydrolase, EC 3.1.5.1
   H2O + dGTP(3-) <=> H(+) + triphosphate(4-) + 2'-deoxyguanosine  (intracellular)
   Genes: Clocl_2120 or Clocl_2134 or MetaCyc_GI2T_2117_MONOMER or MetaCyc_GI2T_2131_MONOMER

34. Deoxyguanosine:orthophosphate ribosyltransferase, EC 2.4.2.1, 2.4.2.4
   guanine + 2-deoxy-alpha-D-ribose 1-phosphate(2-) <=> 2'-deoxyguanosine + phosphate  (intracellular)
   Genes: Clocl_1727 or Clocl_3012 or MetaCyc_GI2T_1724_MONOMER or MetaCyc_GI2T_3007_MONOMER

35. dGTP:pyruvate 2-O-phosphotransferase, EC 2.7.1.40
   pyruvate + dGTP(3-) <=> H(+) + dGDP + phosphoenolpyruvate  (intracellular)
   Genes: Clocl_1090 or Clocl_1843

36. AMP:diphosphate phospho-D-ribosyltransferase, EC 2.4.2.7, 2.4.2.8
   adenine + 5-phosphoribosyl diphosphate <=> diphosphate(3-) + AMP  (intracellular)
   Genes: Clocl_2785 or MetaCyc_GI2T_2781_MONOMER

37. IMP:diphosphate phospho-D-ribosyltransferase, EC 2.4.2.8
   hypoxanthine + 5-phosphoribosyl diphosphate <=> diphosphate(3-) + IMP(2-)  (intracellular)
   Genes: Clocl_0126 or MetaCyc_GI2T_126_MONOMER

38. IMP:NAD+ oxidoreductase, EC 1.1.1.205
   H(+) + NADH(2-) + 5'-xanthylate(2-) <=> IMP(2-) + H2O + NAD(+)  (intracellular)
   Genes: Clocl_2156 or MetaCyc_GI2T_2153_MONOMER

39. Inosine 5'-triphosphate pyrophosphohydrolase, EC 3.6.1.-, 3.6.1.19, 3.6.1.8
   H2O + ITP(3-) <=> H(+) + diphosphate(3-) + IMP(2-)  (intracellular)
   Genes: Clocl_1232

40. IMP 1,2-hydrolase (decyclizing), EC 2.1.2.3, 3.5.4.10
   IMP(2-) + H2O <=> 5-formamido-1-(5-phospho-D-ribosyl)imidazole-4-carboxamide(2-)  (intracellular)
   Genes: Clocl_3067 or MetaCyc_GI2T_3062_MONOMER

41. 10-Formyltetrahydrofolate:5'-phosphoribosyl-5-amino-4-imidazolecarboxamide formyltransferase, EC 2.1.2.3
   10-formyltetrahydrofolate(2-) + 5-amino-1-(5-phospho-D-ribosyl)imidazole-4-carboxamide(2-) <=> 5-formamido-1-(5-phospho-D-ribosyl)imidazole-4-carboxamide(2-) + (6S)-5,6,7,8-tetrahydrofolate  (intracellular)
   Genes: Clocl_3067 or Clocl_0029 or Clocl_3068 or MetaCyc_GI2T_3062_MONOMER

42. 5-formaminoimidazole-4-carboxamide-1-beta-D-ribofuranosyl 5'-monophosphate synthetase, EC 6.3.4.-
   ATP + 5-amino-1-(5-phospho-D-ribosyl)imidazole-4-carboxamide(2-) + formate <=> 5-formamido-1-(5-phospho-D-ribosyl)imidazole-4-carboxamide(2-) + ADP + phosphate  (intracellular)
   Genes: Clocl_3067

43. 10-Formyltetrahydrofolate:5'-phosphoribosylglycinamide formyltransferase, EC 2.1.2.2
   H(+) + N(2)-formyl-N(1)-(5-phospho-D-ribosyl)glycinamide(2-) + (6S)-5,6,7,8-tetrahydrofolate <=> 10-formyltetrahydrofolate(2-) + N(1)-(5-phospho-D-ribosyl)glycinamide(1-)  (intracellular)
   Genes: Clocl_3068 or Clocl_0029 or Clocl_3067 or MetaCyc_GI2T_3063_MONOMER

44. 5-Phospho-D-ribosylamine:glycine ligase (ADP-forming), EC 6.3.4.13
   H(+) + N(1)-(5-phospho-D-ribosyl)glycinamide(1-) + ADP + phosphate <=> glycine + ATP + 5-phosphonato-D-ribosylaminium(1-)  (intracellular)
   Genes: Clocl_3066 or MetaCyc_GI2T_3061_MONOMER

45. 5-Formiminotetrahydrofolate:glycine N-formiminotransferase, EC 2.1.2.4
   glycine + 5-formimidoyltetrahydrofolate(2-) <=> N-formimidoylglycine zwitterion + (6S)-5,6,7,8-tetrahydrofolate  (intracellular)
   Genes: MetaCyc_GI2T_4121_MONOMER

46. 5'-Inosinate phosphoribohydrolase, EC 3.2.2.12
   hypoxanthine + D-ribose 5-phosphate <=> IMP(2-) + H2O  (intracellular)
   Genes: Clocl_0126

47. XMP:pyrophosphate phosphoribosyltransferase, EC 2.4.2.22, 2.4.2.8
   9H-xanthine + 5-phosphoribosyl diphosphate <=> diphosphate(3-) + 5'-xanthylate(2-)  (intracellular)
   Genes: Clocl_0126

48. GMP:diphosphate 5-phospho-alpha-D-ribosyltransferase, EC 2.4.2.22, 2.4.2.7, 2.4.2.8
   guanine + 5-phosphoribosyl diphosphate <=> diphosphate(3-) + GMP(3-)  (intracellular)
   Genes: Clocl_0126 or Clocl_2785 or MetaCyc_GI2T_126_MONOMER

49. GTP diphosphohydrolase (diphosphate-forming), EC 3.5.4.25, 3.6.1.19, 3.6.1.55, 3.6.1.8, 3.6.1.9
   H2O + GTP <=> H(+) + diphosphate(3-) + GMP(3-)  (intracellular)
   Genes: Clocl_1232

50. Guanosine 5'-monophosphate phosphohydrolase, EC 3.1.3.1, 3.1.3.2, 3.1.3.25, 3.1.3.31, 3.1.3.5, 3.1.3.6, 3.6.1.11
   guanosine + phosphate <=> GMP(3-) + H2O  (intracellular)

51. ATP:sulfate adenylyltransferase, EC 2.7.7.4
   H(+) + ATP + sulfate <=> diphosphate(3-) + adenosine 5'-phosphosulfate  (intracellular)
   Genes: Clocl_3417 or Clocl_3418 or MetaCyc_GI2T_3410_MONOMER or MetaCyc_GI2T_3411_MONOMER

52. ATP:adenylylsulfate 3'-phosphotransferase, EC 2.7.1.25
   H(+) + 3'-phosphoadenosine-5'-phosphosulfate + ADP <=> adenosine 5'-phosphosulfate + ATP  (intracellular)
   Genes: Clocl_3417 or MetaCyc_GI2T_3410_MONOMER

53. XTP pyrophosphohydrolase, EC 3.6.1.-, 3.6.1.19
   H(+) + diphosphate(3-) + 5'-xanthylate(2-) <=> XTP(3-) + H2O  (intracellular)
   Genes: Clocl_1232

54. 2'-Deoxyinosine-5'-triphosphate pyrophosphohydrolase, EC 3.6.1.-, 3.6.1.19
   dITP + H2O <=> H(+) + diphosphate(3-) + dIMP  (intracellular)
   Genes: Clocl_1232

55. 1-(5'-Phosphoribosyl)-5-amino-4-imidazolecarboxamide:pyrophosphate phosphoribosyltransferase, EC 2.4.2.7
   5-phosphoribosyl diphosphate + 5-amino-4-imidazolecarboxyamide <=> diphosphate(3-) + 5-amino-1-(5-phospho-D-ribosyl)imidazole-4-carboxamide(2-)  (intracellular)
   Genes: Clocl_2785

56. 1-(5'-Phosphoribosyl)-5-amino-4-(N-succinocarboxamide)-imidazole AMP-lyase, EC 4.3.2.2
   (2S)-2-[5-amino-1-(5-O-phosphonato-beta-D-ribosyl)imidazole-4-carboxamido]succinate <=> 5-amino-1-(5-phospho-D-ribosyl)imidazole-4-carboxamide(2-) + fumarate(2-)  (intracellular)
   Genes: Clocl_1803 or MetaCyc_GI2T_1800_MONOMER

57. Xanthosine 5'-phosphate phosphohydrolase, EC 3.1.3.5
   H2O + 5'-xanthylate(2-) <=> xanthosine + phosphate  (intracellular)

58. Xanthosine:orthophosphate ribosyltransferase, EC 2.4.2.-, 2.4.2.1
   9H-xanthine + alpha-D-ribose 1-phosphate(2-) <=> xanthosine + phosphate  (intracellular)
   Genes: Clocl_1727 or Clocl_3012 or MetaCyc_GI2T_1724_MONOMER or MetaCyc_GI2T_3007_MONOMER

59. ATP:GDP phosphotransferase, EC 2.7.4.6, 2.7.4.8
   H(+) + GTP + ADP <=> ATP + GDP(2-)  (intracellular)
   Genes: Clocl_1843 or Clocl_1090 or MetaCyc_GI2T_1840_MONOMER

60. GTP phosphohydrolase, EC 3.6.1.15, 3.6.1.3, 3.6.1.5, 3.6.5.-, 3.6.5.1, 3.6.5.2, 3.6.5.3, 3.6.5.4, 3.6.5.5, 3.6.5.6, 3.6.5.n1
   H(+) + H2O + GTP <=> H(+) + GDP(2-) + phosphate  (intracellular)
   Genes: MetaCyc_GI2T_2515_MONOMER or MetaCyc_GI2T_2561_MONOMER

61. Guanine aminohydrolase, EC 3.5.4.3
   H(+) + H2O + guanine <=> NH4(+) + 9H-xanthine  (intracellular)

62. Adenosine aminohydrolase, EC 3.5.4.4
   H(+) + H2O + adenosine <=> NH4(+) + inosine  (intracellular)
   Genes: MetaCyc_GI2T_85_MONOMER or MetaCyc_GI2T_4138_MONOMER

63. inosine:phosphate alpha-D-ribosyltransferase, EC 2.4.2.1, 2.4.2.15, 2.4.2.44
   hypoxanthine + alpha-D-ribose 1-phosphate(2-) <=> inosine + phosphate  (intracellular)
   Genes: Clocl_1727 or Clocl_3012 or MetaCyc_GI2T_1724_MONOMER or MetaCyc_GI2T_3007_MONOMER

64. Deoxyadenosine aminohydrolase, EC 3.5.4.17, 3.5.4.4
   H(+) + H2O + 2'-deoxyadenosine <=> NH4(+) + 2'-deoxyinosine  (intracellular)
   Genes: MetaCyc_GI2T_85_MONOMER or MetaCyc_GI2T_4138_MONOMER

65. Deoxyinosine:orthophosphate ribosyltransferase, EC 2.4.2.1, 2.4.2.4
   hypoxanthine + 2-deoxy-alpha-D-ribose 1-phosphate(2-) <=> phosphate + 2'-deoxyinosine  (intracellular)
   Genes: Clocl_1727 or Clocl_3012 or MetaCyc_GI2T_1724_MONOMER or MetaCyc_GI2T_3007_MONOMER

66. R02141, EC 3.5.2.-
   H(+) + 4-ureido-5-imidazole carboxylate <=> 9H-xanthine + H2O  (intracellular)

67. ATP:D-ribose-5-phosphate diphosphotransferase, EC 2.7.6.1
   H(+) + AMP + 5-phosphoribosyl diphosphate <=> ATP + D-ribose 5-phosphate  (intracellular)
   Genes: Clocl_0323 or MetaCyc_GI2T_323_MONOMER

68. D-Ribose 1,5-phosphomutase, EC 5.4.2.2, 5.4.2.7
   alpha-D-ribose 1-phosphate(2-) <=> D-ribose 5-phosphate  (intracellular)
   Genes: Clocl_1468 or Clocl_2234 or MetaCyc_GI2T_1465_MONOMER

69. ADP-ribose ribophosphohydrolase, EC 3.6.1.-, 3.6.1.13, 3.6.1.21, 3.6.1.53
   H2O + ADP-D-ribose <=> 2 H(+) + AMP + D-ribose 5-phosphate  (intracellular)
   Genes: Clocl_1465 or Clocl_2716 or MetaCyc_GI2T_987_MONOMER or MetaCyc_GI2T_1312_MONOMER or MetaCyc_GI2T_1462_MONOMER or MetaCyc_GI2T_2214_MONOMER

70. 1-(5-Phosphoribosyl)-5-amino-4-carboxyimidazole:L-aspartate ligase (ADP-forming), EC 6.3.2.6
   H(+) + (2S)-2-[5-amino-1-(5-O-phosphonato-beta-D-ribosyl)imidazole-4-carboxamido]succinate + ADP + phosphate <=> ATP + L-aspartate(1-) + 5-amino-1-(5-phosphonato-D-ribosyl)imidazole-4-carboxylate  (intracellular)
   Genes: Clocl_3926 or MetaCyc_GI2T_3917_MONOMER

71. 5-carboxyamino-1-(5-phospho-D-ribosyl)imidazole carboxymutase, EC 5.4.99.18
   5-amino-1-(5-phosphonato-D-ribosyl)imidazole-4-carboxylate <=> 5-carboxylatoamino-1-(5-O-phosphonato-D-ribosyl)imidazole(3-)  (intracellular)
   Genes: Clocl_3071 or MetaCyc_GI2T_3066_MONOMER

72. ATP:ADP phosphatransferase, EC 2.4.2.12, 2.7.4.6, 3.6.4.10
   ATP + ADP <=> ATP + ADP  (intracellular)
   Genes: Clocl_1843 or Clocl_1090

73. ATP:AMP phosphotransferase, EC 2.7.4.3
   AMP + ATP <=> 2 ADP  (intracellular)
   Genes: Clocl_3874 or MetaCyc_GI2T_3865_MONOMER

74. ATP:adenosine 5'-phosphotransferase, EC 2.7.1.20, 2.7.1.74
   H(+) + AMP + ADP <=> adenosine + ATP  (intracellular)
   Genes: Clocl_2480

75. Adenosine:phosphate alpha-D-ribosyltransferase, EC 2.4.2.1, 2.4.2.28
   adenosine + phosphate <=> adenine + alpha-D-ribose 1-phosphate(2-)  (intracellular)
   Genes: Clocl_1727 or Clocl_3012 or MetaCyc_GI2T_1724_MONOMER or MetaCyc_GI2T_3007_MONOMER

76. Deoxyadenosine:orthophosphate ribosyltransferase, EC 2.4.2.1, 2.4.2.4
   adenine + 2-deoxy-alpha-D-ribose 1-phosphate(2-) <=> 2'-deoxyadenosine + phosphate  (intracellular)
   Genes: Clocl_1727 or Clocl_3012 or MetaCyc_GI2T_1724_MONOMER or MetaCyc_GI2T_3007_MONOMER

77. Adenosine ribohydrolase, EC 3.2.2.1, 3.2.2.7, 3.2.2.8
   H2O + adenosine <=> adenine + beta-D-ribose  (intracellular)
   Genes: Clocl_1727 or Clocl_3012

78. guanosine:phosphate alpha-D-ribosyltransferase, EC 2.4.2.1, 2.4.2.15
   guanine + alpha-D-ribose 1-phosphate(2-) <=> guanosine + phosphate  (intracellular)
   Genes: Clocl_1727 or Clocl_3012

79. Adenosine 5'-monophosphate phosphohydrolase, EC 3.1.3.1, 3.1.3.2, 3.1.3.31, 3.1.3.5, 3.1.3.6, 3.6.1.11, 3.6.1.5, 3.6.1.9
   adenosine + phosphate <=> AMP + H2O  (intracellular)
   Genes: Clocl_2480

80. ATP:IDP phosphotransferase, EC 2.7.4.6
   H(+) + ATP + IDP <=> ITP(3-) + ADP  (intracellular)
   Genes: Clocl_1843

81. ATP:GTP 3'-diphosphotransferase, EC 2.7.6.5
   H(+) + AMP + guanosine 3'-diphosphate 5'-triphosphate <=> ATP + GTP  (intracellular)
   Genes: Clocl_2784

82. ATP:dIDP phosphotransferase, EC 2.7.4.6
   dIDP + ATP <=> dITP + ADP  (intracellular)
   Genes: Clocl_1843

83. ATP phosphohydrolase, EC 3.6.3.6
   H2O + ATP <=> H(+) + ADP + phosphate  (intracellular)
   Genes: Clocl_0107 or Clocl_0108 or Clocl_0109 or Clocl_0110 or Clocl_0111 or Clocl_0112 or Clocl_0113 or Clocl_0114 or Clocl_0115 or MetaCyc_GI2T_197_MONOMER or MetaCyc_GI2T_472_MONOMER or MetaCyc_GI2T_1235_MONOMER or MetaCyc_GI2T_1912_MONOMER or MetaCyc_GI2T_2627_MONOMER or MetaCyc_GI2T_2787_MONOMER or MetaCyc_GI2T_3632_MONOMER or MetaCyc_GI2T_3731_MONOMER or MetaCyc_GI2T_3235_MONOMER or MetaCyc_GI2T_618_MONOMER or MetaCyc_GI2T_3126_MONOMER or MetaCyc_GI2T_3909_MONOMER

Genes: Clocl_1090, Clocl_1843, MetaCyc_GI2T_1088_MONOMER, Clocl_0323, MetaCyc_GI2T_323_MONOMER, Clocl_1468, Clocl_2234, MetaCyc_GI2T_1465_MONOMER, Clocl_3262, Clocl_3070, Clocl_3346, MetaCyc_GI2T_3339_MONOMER, MetaCyc_GI2T_4095_MONOMER, MetaCyc_GI2T_3065_MONOMER, Clocl_3066, MetaCyc_GI2T_3061_MONOMER, Clocl_3068, Clocl_0029, Clocl_3067, MetaCyc_GI2T_3063_MONOMER, Clocl_3069, MetaCyc_GI2T_3064_MONOMER, MetaCyc_GI2T_3062_MONOMER, Clocl_1803, MetaCyc_GI2T_1800_MONOMER, Clocl_3926, MetaCyc_GI2T_3917_MONOMER, Clocl_1386, Clocl_0655, Clocl_0656, Clocl_2758, Clocl_3866, Clocl_0720, Clocl_1999, Clocl_0002, Clocl_0137, Clocl_1903, Clocl_2233, Clocl_2537, Clocl_2645, Clocl_3737, Clocl_4028, MetaCyc_GI2T_1840_MONOMER, Clocl_3874, MetaCyc_GI2T_3865_MONOMER, Clocl_3289, MetaCyc_GI2T_3284_MONOMER, Clocl_2480, Clocl_2785, MetaCyc_GI2T_2781_MONOMER, Clocl_1727, Clocl_3012, MetaCyc_GI2T_1724_MONOMER, MetaCyc_GI2T_3007_MONOMER, Clocl_2156, MetaCyc_GI2T_2153_MONOMER, Clocl_3083, MetaCyc_GI2T_3078_MONOMER, MetaCyc_GI2T_2190_MONOMER, MetaCyc_GI2T_4099_MONOMER, Clocl_0126, MetaCyc_GI2T_126_MONOMER, Clocl_2759, MetaCyc_GI2T_2755_MONOMER, Clocl_2784, Clocl_3417, Clocl_3418, MetaCyc_GI2T_3410_MONOMER, MetaCyc_GI2T_3411_MONOMER, Clocl_2589, MetaCyc_GI2T_2585_MONOMER, Clocl_1232, Clocl_2120, Clocl_2134, MetaCyc_GI2T_2117_MONOMER, MetaCyc_GI2T_2131_MONOMER, Clocl_1465, Clocl_2716, MetaCyc_GI2T_987_MONOMER, MetaCyc_GI2T_1312_MONOMER, MetaCyc_GI2T_1462_MONOMER, MetaCyc_GI2T_2214_MONOMER, Clocl_3071, MetaCyc_GI2T_3066_MONOMER, Clocl_0107, Clocl_0108, Clocl_0109, Clocl_0110, Clocl_0111, Clocl_0112, Clocl_0113, Clocl_0114, Clocl_0115, MetaCyc_GI2T_197_MONOMER, MetaCyc_GI2T_472_MONOMER, MetaCyc_GI2T_1235_MONOMER, MetaCyc_GI2T_1912_MONOMER, MetaCyc_GI2T_2627_MONOMER, MetaCyc_GI2T_2787_MONOMER, MetaCyc_GI2T_3632_MONOMER, MetaCyc_GI2T_3731_MONOMER, MetaCyc_GI2T_3235_MONOMER, MetaCyc_GI2T_618_MONOMER, MetaCyc_GI2T_3126_MONOMER, MetaCyc_GI2T_3909_MONOMER, MetaCyc_GI2T_2515_MONOMER, MetaCyc_GI2T_2561_MONOMER, MetaCyc_GI2T_4121_MONOMER, MetaCyc_GI2T_85_MONOMER, MetaCyc_GI2T_4138_MONOMER